A KEGG organism pathway
Organism: Weissella cibaria (Prokaryotes > Bacteria > Bacilli > Weissella)
Projected from a reference pathway through KEGG orthologs, so not all of it need apply to this organism.

[Genes]
- AO080_04410: Crp/Fnr family transcriptional regulator [K16937; EC 1.8.5.2]

Name of this pathway: Sulfur cycle - Weissella cibaria
KEGG pathway wcb01320
Class: Pathway map
